L-aspartate biosynthesis in an organism or community that the file does not name
Subsystem of C_acetobutylicum (DriesClose/Validation-PaRMMoSaHN), a genome-scale metabolic model of an organism or community that the file does not name. It holds 7 reactions and 5 genes.

reaction | equation | compartment | EC | gene rule | PMID
L-Aspartate:2-oxoglutarate aminotransferase | 2-Oxoglutarate + L-Aspartate <-> L-Glutamate + Oxaloacetate | cytosol | 2.6.1.1 | BCPNCO_02110 or BCPNCO_05295 or BCPNCO_08855 or BCPNCO_09390 or BCPNCO_12185 | -
L-Phenylalanine:2-oxoglutarate aminotransferase | 2-Oxoglutarate + L-Phenylalanine <-> L-Glutamate + Phenylpyruvate | cytosol | 2.6.1.1, 2.6.1.57, 2.6.1.27 | BCPNCO_02110 or BCPNCO_05295 or BCPNCO_08855 or BCPNCO_09390 or BCPNCO_12185 | -
L-Tyrosine:2-oxoglutarate aminotransferase | 2-Oxoglutarate + L-Tyrosine <-> L-Glutamate + p-hydroxyphenylpyruvate | cytosol | 2.6.1.1 | BCPNCO_02110 or BCPNCO_05295 or BCPNCO_08855 or BCPNCO_09390 or BCPNCO_12185 | -
L-Cysteine:2-oxoglutarate aminotransferase | 2-Oxoglutarate + L-Cysteine <-> L-Glutamate + Mercaptopyruvate | cytosol | 2.6.1.1 | BCPNCO_02110 or BCPNCO_05295 or BCPNCO_08855 or BCPNCO_09390 or BCPNCO_12185 | -
L-Cysteate:2-oxoglutarate aminotransferase | 2-Oxoglutarate + L-Cysteate <-> L-Glutamate + 3-Sulfopyruvate | cytosol | 2.6.1.1 | BCPNCO_02110 or BCPNCO_05295 or BCPNCO_08855 or BCPNCO_09390 or BCPNCO_12185 | -
3-Sulfino-L-alanine:2-oxoglutarate aminotransferase | 2-Oxoglutarate + 3-Sulfinoalanine <-> L-Glutamate + 3-Sulfinopyruvate | cytosol | 2.6.1.1 | BCPNCO_02110 or BCPNCO_05295 or BCPNCO_08855 or BCPNCO_09390 or BCPNCO_12185 | -
L-erythro-4-Hydroxyglutamate:2-oxoglutarate aminotransferase | 2-Oxoglutarate + (2S,4R)-2-amino-4-hydroxypentanedioate <-> L-Glutamate + (2R)-2-hydroxy-4-oxopentanedioate | cytosol | 2.6.1.1 | BCPNCO_02110 or BCPNCO_05295 or BCPNCO_08855 or BCPNCO_09390 or BCPNCO_12185 | -

Genes: BCPNCO_02110, BCPNCO_05295, BCPNCO_08855, BCPNCO_09390, BCPNCO_12185